Nitrogen cycle - Ricinus communis (castor bean)
KEGG pathway rcu01310
Organism: Ricinus communis (castor bean) (Eukaryotes > Plants > Eudicots > Spurge family)
Projected from a reference pathway through KEGG orthologs, so not all of it need apply to this organism.
Class: Pathway map

[Assimilatory nitrate reduction, nitrate => ammonia (module M00531, complete in this genome)]
1) Nitrate => Nitrite. Nitrite + NAD+ + H2O <=> Nitrate + NADH + H+ (R00794, EC 1.7.1.1, 1.7.1.2). Catalysed by nitrate reductase (NAD(P)H): 8274143. Alternatively: Nitrite + NADP+ + H2O <=> Nitrate + NADPH + H+ (R00796, EC 1.7.1.2, 1.7.1.3). Catalysed by nitrate reductase (NAD(P)H): 8274143.
2) Nitrite => Ammonia. Ammonia + 2 H2O + 6 Oxidized ferredoxin <=> Nitrite + 6 Reduced ferredoxin + 6 H+ (R00790, EC 1.7.7.1). Catalysed by ferredoxin-nitrite reductase: 8275300.

[Modules complete in this genome]
  Assimilatory nitrate reduction, nitrate => ammonia (M00531)
